Fructose and mannose metabolism in Atopobium parvulum 2 (metagenomic species pangenome msp_1603c)
Subsystem of Gut microbiome atlas model msp_1603c, a genome-scale metabolic model of Atopobium parvulum 2 (metagenomic species pangenome msp_1603c). It holds 6 reactions.
The model file names no subsystems; reactions are grouped by the subsystem or pathway that their identifiers have in BiGG, VMH, KEGG or MetaCyc, so a group may be only a fragment of its pathway.

1. D-Glucitol:NAD+ 2-oxidoreductase (rxn00634), EC 1.1.1.14, 1.1.1.15
   NAD + Sorbitol <=> NADH + H+ + D-Fructose  (cytosol)

2. Protein-N(pai)-phosphohistidine:sugar N(pai)-phosphotransferase (rxn06348), EC 2.7.1.69
   H+ + D-Fructose + Protein N-pros-phosphohistidine => D-fructose-1-phosphate + Protein histidine  (cytosol)

3. ATP:D-fructose-1-phosphate 6-phosphotransferase (rxn01492), EC 2.7.1.56
   ATP + D-fructose-1-phosphate => ADP + D-fructose-1,6-bisphosphate  (cytosol)

4. D-Fructose 1-phosphate D-glyceraldehyde-3-phosphate-lyase (rxn01870), EC 4.1.2.13
   D-fructose-1-phosphate => Glycerone-phosphate + D-Glyceraldehyde  (cytosol)

5. Protein-N(pai)-phosphohistidine:sugar N(pai)-phosphotransferase (rxn06201), EC 2.7.1.69
   H+ + D-Mannose + Protein N-pros-phosphohistidine => D-mannose-6-phosphate + Protein histidine  (cytosol)

6. D-Mannose 6-phosphate 1,6-phosphomutase (rxn01329), EC 5.4.2.8
   D-mannose-6-phosphate <=> D-Mannose1-phosphate  (cytosol)